FSW8-bin-1 (celawson87/reverseEcology): genome-scale metabolic model of an organism or community that the file does not name
File FSW8-bin-1.xml in the GitHub repository celawson87/reverseEcology.

The model has 803 reactions, 953 metabolites and 370 genes. Metabolites by compartment: cytosol 952, extracellular 1.
The model file names no subsystems; reactions are grouped by the subsystem or pathway that their identifiers have in BiGG, VMH, KEGG or MetaCyc, so a group may be only a fragment of its pathway.

Subsystems (reactions, genes):
- Reactions with no subsystem: 252, 113
- Purine metabolism: 40, 27
- Pyrimidine metabolism: 33, 32
- Fatty acid biosynthesis: 26, 15
- Glycine, serine and threonine metabolism: 21, 27
- Glycolysis / Gluconeogenesis: 18, 24
- Fatty acid elongation: 18, 11
- Phenylalanine, tyrosine and tryptophan biosynthesis: 18, 19
- Arginine and proline metabolism: 16, 18
- Histidine metabolism: 15, 19
- Valine, leucine and isoleucine degradation: 14, 18
- Alanine, aspartate and glutamate metabolism: 13, 15
- Terpenoid backbone biosynthesis: 12, 8
- Pantothenate and CoA biosynthesis: 11, 9
- Porphyrin and chlorophyll metabolism: 11, 10
- Folate biosynthesis: 10, 5
- Citrate cycle (TCA cycle): 10, 9
- Valine, leucine and isoleucine biosynthesis: 10, 6
- Amino sugar and nucleotide sugar metabolism: 9, 8
- Vitamin B6 metabolism: 9, 8
- Nicotinate and nicotinamide metabolism: 9, 8
- Tryptophan metabolism: 8, 7
- Glyoxylate and dicarboxylate metabolism: 8, 12
- Pentose phosphate pathway: 8, 8
- Propanoate metabolism: 7, 4
- Riboflavin metabolism: 7, 4
- One carbon pool by folate: 7, 4
- Naphthalene degradation: 7, 2
- Peptidoglycan biosynthesis: 6, 4
- beta-Alanine metabolism: 6, 14
- Thiamine metabolism: 6, 5
- Lysine biosynthesis: 6, 6
- Anthocyanin biosynthesis: 6, 1
- Streptomycin biosynthesis: 5, 5
- Glycerophospholipid metabolism: 5, 5
- Cysteine and methionine metabolism: 5, 6
- Transport: 5, 26
- Ubiquinone and other terpenoid-quinone biosynthesis: 5, 6
- Glutathione metabolism: 4, 5
- Starch and sucrose metabolism: 4, 4
- Fatty Acid Degradation: 4, 12
- Geraniol degradation: 4, 3
- D-Glutamine and D-glutamate metabolism: 4, 4
- Fructose and mannose metabolism: 3, 5
- alpha-Linolenic acid metabolism: 3, 2
- Inositol phosphate metabolism: 3, 3
- Carbon fixation in photosynthetic organisms: 3, 3
- Drug metabolism - cytochrome P450: 3, 1
- Phenylalanine metabolism: 3, 4
- Glycerolipid metabolism: 3, 8
- Benzoate degradation: 2, 3
- Limonene and pinene degradation: 2, 1
- Phosphonate and phosphinate metabolism: 2, 2
- Ascorbate and aldarate metabolism: 2, 3
- Methane metabolism: 2, 3
- Chlorocyclohexane and chlorobenzene degradation: 2, 1
- Primary bile acid biosynthesis: 2, 2
- Arachidonic acid metabolism: 2, 1
- Ether lipid metabolism: 2, 1
- Polycyclic aromatic hydrocarbon degradation: 2, 1
- Chloroalkane and chloroalkene degradation: 2, 1
- Nitrogen metabolism: 2, 3
- Butanoate metabolism: 2, 4
- Lysine degradation: 2, 9
- sophoraflavanone G biosynthesis: 2, 2
- Tyrosine metabolism: 2, 2
- aerobic respiration I (cytochrome c): 2, 4
- Carotenoid biosynthesis: 2, 1
- Sulfur metabolism: 2, 2
- Zeatin biosynthesis: 2, 1
- long-chain fatty acid activation: 2, 3
- Drug metabolism - other enzymes: 2, 2
- Pyruvate metabolism: 2, 2
- Biosynthesis of siderophore group nonribosomal peptides: 1, 1
- superpathway of purines degradation in plants: 1, 1
- (aminomethyl)phosphonate degradation: 1, 1
- Steroid hormone biosynthesis: 1, 1
- citrate lyase activation: 1, 2
- Sphingolipid metabolism: 1, 1
- superpathway of phospholipid biosynthesis I (bacteria): 1, 1
- Clavulanic acid biosynthesis: 1, 1
- acetyl-CoA fermentation to butanoate II: 1, 2
- Pentose and glucuronate interconversions: 1, 1
- Indole alkaloid biosynthesis: 1, 1
- Taurine and hypotaurine metabolism: 1, 1
- superpathway of chorismate metabolism: 1, 1
- choline-O-sulfate degradation: 1, 1
- Galactose metabolism: 1, 1
- rubber biosynthesis: 1, 1
- superpathway of phospholipid biosynthesis II (plants): 1, 1
- ATP biosynthesis: 1, 3
- D-Alanine metabolism: 1, 1
- Lipopolysaccharide biosynthesis: 1, 1
- Toluene degradation: 1, 2
- Cyanoamino acid metabolism: 1, 1
- ophiobolin F biosynthesis: 1, 1
- enterobacterial common antigen biosynthesis: 1, 1
- Metabolism of xenobiotics by cytochrome P450: 1, 1
- pyruvate fermentation to hexanol (engineered): 1, 1
- Retinol metabolism: 1, 1
- L-lysine biosynthesis V: 1, 1
- Sesquiterpenoid and triterpenoid biosynthesis: 1, 1
- Carbon fixation pathways in prokaryotes: 1, 3
- Atrazine degradation: 1, 1
- superpathway of cytosolic glycolysis (plants), pyruvate dehydrogenase and TCA cycle: 1, 1
- superpathway of histidine, purine, and pyrimidine biosynthesis: 1, 2
- 2'-deoxymugineic acid phytosiderophore biosynthesis: 1, 1